Pathway: Biosynthesis of nucleotide sugars - Kyrpidia spormannii
KEGG pathway kyr01250
Organism: Kyrpidia spormannii (Prokaryotes > Bacteria > Bacilli > Kyrpidia)
The steps and any description are KEGG's general ones. This genome's genes are matched to them by orthology.
Class: Pathway map

[UDP-MurNAc biosynthesis, Fru-6P => UDP-MurNAc (module M00995, complete in this genome)]
Step 1: D-Fructose 6-phosphate => D-Glucosamine 6-phosphate. L-Glutamine + D-Fructose 6-phosphate <=> L-Glutamate + D-Glucosamine 6-phosphate (R00768, EC 2.6.1.16). Catalysed by glutamine---fructose-6-phosphate transaminase (isomerizing): glmS (CVV65_01025).
Step 2: D-Glucosamine 6-phosphate => alpha-D-Glucosamine 1-phosphate. alpha-D-Glucosamine 1-phosphate <=> D-Glucosamine 6-phosphate (R02060, EC 5.4.2.10). Catalysed by phosphoglucosamine mutase: CVV65_01015.
Step 3: alpha-D-Glucosamine 1-phosphate => N-Acetyl-alpha-D-glucosamine 1-phosphate. Acetyl-CoA + alpha-D-Glucosamine 1-phosphate <=> CoA + N-Acetyl-alpha-D-glucosamine 1-phosphate (R05332, EC 2.3.1.157). Catalysed by bifunctional UDP-N-acetylglucosamine pyrophosphorylase / glucosamine-1-phosphate N-acetyltransferase: glmU (CVV65_00370).
Step 4: N-Acetyl-alpha-D-glucosamine 1-phosphate => UDP-N-acetyl-alpha-D-glucosamine. UTP + N-Acetyl-alpha-D-glucosamine 1-phosphate <=> Diphosphate + UDP-N-acetyl-alpha-D-glucosamine (R00416, EC 2.7.7.23). Catalysed by bifunctional UDP-N-acetylglucosamine pyrophosphorylase / glucosamine-1-phosphate N-acetyltransferase: glmU.
Step 5: UDP-N-acetyl-alpha-D-glucosamine => UDP-N-acetyl-3-(1-carboxyvinyl)-D-glucosamine. Phosphoenolpyruvate + UDP-N-acetyl-alpha-D-glucosamine <=> UDP-N-acetyl-3-(1-carboxyvinyl)-D-glucosamine + Orthophosphate (R00660, EC 2.5.1.7). Catalysed by UDP-N-acetylglucosamine 1-carboxyvinyltransferase: murA (CVV65_07130), murA (CVV65_15890).
Step 6: UDP-N-acetyl-3-(1-carboxyvinyl)-D-glucosamine => UDP-N-acetylmuramate. UDP-N-acetylmuramate + NAD+ <=> UDP-N-acetyl-3-(1-carboxyvinyl)-D-glucosamine + NADH + H+ (R03191, EC 1.3.1.98). Catalysed by UDP-N-acetylmuramate dehydrogenase: CVV65_07125. Alternatively: UDP-N-acetylmuramate + NADP+ <=> UDP-N-acetyl-3-(1-carboxyvinyl)-D-glucosamine + NADPH + H+ (R03192, EC 1.3.1.98). Catalysed by UDP-N-acetylmuramate dehydrogenase: CVV65_07125.

[dTDP-L-Rha biosynthesis, Glc-1P => dTDP-L-Rha (module M00793, complete in this genome)]
Step 1: D-Glucose 1-phosphate => dTDP-glucose. dTTP + D-Glucose 1-phosphate <=> Diphosphate + dTDP-glucose (R02328, EC 2.7.7.24). Catalysed by glucose-1-phosphate thymidylyltransferase: rfbA (CVV65_01745).
Step 2: dTDP-glucose => dTDP-4-oxo-6-deoxy-D-glucose. dTDP-glucose <=> dTDP-4-oxo-6-deoxy-D-glucose + H2O (R06513, EC 4.2.1.46). Catalysed by dTDP-glucose 4,6-dehydratase: rfbB (CVV65_01730), CVV65_10170.
Step 3: dTDP-4-oxo-6-deoxy-D-glucose <=> dTDP-4-dehydro-beta-L-rhamnose (R06514, EC 5.1.3.13). Catalysed by dTDP-4-dehydrorhamnose 3,5-epimerase: CVV65_01740.
Step 4: dTDP-4-dehydro-beta-L-rhamnose => dTDP-L-rhamnose. dTDP-L-rhamnose + NADP+ <=> dTDP-4-dehydro-beta-L-rhamnose + NADPH + H+ (R02777, EC 1.1.1.133). Catalysed by dTDP-4-dehydrorhamnose reductase: rfbD (CVV65_01735).

[UDP-Glc biosynthesis, Glc => UDP-Glc (module M00549, complete in this genome)]
Step 1: alpha-D-Glucose => alpha-D-Glucose 6-phosphate. ATP + alpha-D-Glucose <=> ADP + alpha-D-Glucose 6-phosphate (R01786, EC 2.7.1.2). Catalysed by glucokinase: CVV65_12065.
Step 2: alpha-D-Glucose 6-phosphate => D-Glucose 1-phosphate. D-Glucose 1-phosphate <=> alpha-D-Glucose 6-phosphate (R00959, EC 5.4.2.2). Catalysed by phosphoglucomutase: CVV65_01945.
Step 3: D-Glucose 1-phosphate => UDP-glucose. UTP + D-Glucose 1-phosphate <=> Diphosphate + UDP-glucose (R00289, EC 2.7.7.9). Catalysed by UTP--glucose-1-phosphate uridylyltransferase: galU (CVV65_01465).

[GDP-Man biosynthesis, Fru-6P => GDP-Man (module M01000, partly present)]
Step 1: D-Fructose 6-phosphate <=> D-Mannose 6-phosphate. D-Mannose 6-phosphate <=> D-Fructose 6-phosphate (R00772, EC 5.3.1.8). Catalysed by mannose-6-phosphate isomerase: CVV65_04885.
Step 2: D-Mannose 6-phosphate => D-Mannose 1-phosphate. Reaction R01818. No gene is listed for this step.
Step 3: D-Mannose 1-phosphate => GDP-mannose. GTP + D-Mannose 1-phosphate <=> Diphosphate + GDP-mannose (R00885, EC 2.7.7.13). Catalysed by mannose-1-phosphate guanylyltransferase: CVV65_04890.

[Further reactions]
D-glycero-beta-D-manno-Heptose 1,7-bisphosphate => D-glycero-beta-D-manno-Heptose 1-phosphate. D-glycero-beta-D-manno-Heptose 1,7-bisphosphate + H2O <=> D-glycero-beta-D-manno-Heptose 1-phosphate + Orthophosphate (R05647, EC 3.1.3.82). Catalysed by D-glycero-D-manno-heptose 1,7-bisphosphate phosphatase: CVV65_04015.
D-glycero-alpha-D-manno-Heptose 1,7-bisphosphate => D-glycero-alpha-D-manno-Heptose 1-phosphate. D-glycero-alpha-D-manno-Heptose 1,7-bisphosphate + H2O <=> D-glycero-alpha-D-manno-Heptose 1-phosphate + Orthophosphate (R09771, EC 3.1.3.83). Catalysed by D-glycero-D-manno-heptose 1,7-bisphosphate phosphatase: CVV65_04015.
alpha-D-Galactose 1-phosphate => UDP-alpha-D-galactose. UDP-glucose + alpha-D-Galactose 1-phosphate <=> D-Glucose 1-phosphate + UDP-alpha-D-galactose (R00955, EC 2.7.7.12). Catalysed by UDPglucose--hexose-1-phosphate uridylyltransferase: CVV65_06490.
UDP-N-acetyl-alpha-D-glucosamine <=> UDP-N-acetyl-D-mannosamine (R00420, EC 5.1.3.14). Catalysed by UDP-N-acetylglucosamine 2-epimerase (non-hydrolysing): CVV65_10765.
UDP-glucose <=> UDP-alpha-D-galactose (R00291, EC 5.1.3.2). Catalysed by UDP-glucose 4-epimerase: galE (CVV65_01540), CVV65_01685, CVV65_01785.
alpha-D-Glucose 6-phosphate <=> D-Fructose 6-phosphate (R13199, EC 5.3.1.9). Catalysed by glucose-6-phosphate isomerase: CVV65_06905.
D-Fructose => D-Fructose 6-phosphate. ATP + D-Fructose <=> ADP + D-Fructose 6-phosphate (R00760, EC 2.7.1.4). Catalysed by fructokinase: CVV65_09395.

[Modules complete in this genome]
UDP-Glc biosynthesis, Glc => UDP-Glc (M00549)
dTDP-L-Rha biosynthesis, Glc-1P => dTDP-L-Rha (M00793)
UDP-GlcNAc biosynthesis, prokaryotes, Fru-6P => UDP-GlcNAc (M00909)
UDP-MurNAc biosynthesis, Fru-6P => UDP-MurNAc (M00995)
